# Hippo signaling pathway - fly - Pteropus vampyrus (Indian flying fox)
KEGG pathway pgig04391
Organism: Pteropus vampyrus (Indian flying fox) (Eukaryotes > Animals > Mammals > Chiroptera)
Projected from a reference pathway through KEGG orthologs, so not all of it need apply to this organism.
Class: Environmental Information Processing > Signal transduction

Interactions and regulation (reference wiring, genes placed by orthology)
* FJX1 inhibits DCHS1/DCHS2.
* DCHS1/DCHS2 binds FAT4.
* 120614818 [CSNK1E] activates FAT4 by phosphorylation.
* LIX1L activates FAT4.
* LLGL1/LLGL2 inhibits PRKCI.
* PRKCI indirectly activates RASSF4/RASSF2.
* RASSF4/RASSF2 inhibits STK3.
* STK3 activates LATS1/LATS2 and MOB1B/MOB1A by phosphorylation.
* LATS1/LATS2 inhibits YAP1 by phosphorylation.
* ACTG1/ACTB indirectly inhibits LATS1/LATS2.
* RERE binds FAT4.
* FJX1 activates FAT4.
* TP63 activates STK3.
* MAPK10/MAPK8/MAPK9 indirectly inhibits LATS1/LATS2.
* NF2 binds WWC1.
* NF2 activates SAV1.
* WWC1 activates SAV1.
* The complex of YAP1 + TEAD3 group (TEAD3, TEAD1, TEAD4, TEAD2) induces expression of CCNE2/CCNE1, MYC, WWC1, FJX1, CRB2/CRB1 and WNT1.
* CRB2/CRB1 binds CRB2/CRB1.
* LIMD1/AJUBA/120622843 [AJUBA] inhibits SAV1 and LATS1/LATS2.
* LLGL1/LLGL2 indirectly inhibits YAP1.
* The complex of TSHZ1/TSHZ2/TSHZ3 + YAP1 induces expression of MYC.

Genes
* WNT1 (120618559): proto-oncogene Wnt-1 [K03209]
* PPP2R1A (120583980): serine/threonine-protein phosphatase 2A 65 kDa regulatory subunit A alpha isoform [K03456]
* PPP2R1B (120621983): serine/threonine-protein phosphatase 2A 65 kDa regulatory subunit A beta isoform isoform X1 [K03456]
* PARD3 (120584128): partitioning defective 3 homolog isoform X1 [K04237]
* PPP2R2B (120581501): serine/threonine-protein phosphatase 2A 55 kDa regulatory subunit B beta isoform isoform X1 [K04354]
* PPP2R2C (120582867): protein phosphatase 2, regulatory subunit B, gamma [K04354]
* PPP2R2A (120613401): serine/threonine-protein phosphatase 2A 55 kDa regulatory subunit B alpha isoform isoform X1 [K04354]
* MYC (120595433): myc proto-oncogene protein [K04377]
* PPP2CA (120581292): serine/threonine-protein phosphatase 2A catalytic subunit alpha isoform [K04382; EC 3.1.3.16]
* PPP2CB (120589049): serine/threonine-protein phosphatase 2A catalytic subunit beta isoform [K04382; EC 3.1.3.16]
* STK3 (120595596): serine/threonine-protein kinase 3 isoform X1 [K04412]
* MAPK10 (120588349): mitogen-activated protein kinase 10 isoform X1 [K04440; EC 2.7.11.24]
* MAPK8 (120609636): mitogen-activated protein kinase 8 isoform X1 [K04440; EC 2.7.11.24]
* MAPK9 (120616614): mitogen-activated protein kinase 9 isoform X1 [K04440; EC 2.7.11.24]
* SMAD1 (120613329): mothers against decapentaplegic homolog 1 [K04676]
* RERE (120585680): arginine-glutamic acid dipeptide repeats protein [K05628]
* ACTG1 (120599974): actin, cytoplasmic 2 [K05692]
* ACTB (120615525): actin, cytoplasmic 1 [K05692]
* PRKCI (120604376): protein kinase C iota type isoform X1 [K06069; EC 2.7.11.13]
* PALS1 (120612757): MAGUK p55 subfamily member 5 isoform X1 [K06091]
* PARD6G (120583394): partitioning defective 6 homolog gamma [K06093]
* PARD6A (120593945): partitioning defective 6 homolog alpha isoform X1 [K06093]
* PARD6B (120603813): partitioning defective 6 homolog beta [K06093]
* LLGL1 (120589851): lethal(2) giant larvae protein homolog 1 isoform X1 [K06094]
* LLGL2 (120600192): LLGL scribble cell polarity complex component 2 isoform X1 [K06094]
* MPDZ (120614184): multiple PDZ domain protein [K06095]
* CCNE2 (120605475): G1/S-specific cyclin-E2 isoform X1 [K06626]
* CCNE1 (120617212): G1/S-specific cyclin-E1 isoform X1 [K06626]
* YWHAE (120621032): 14-3-3 protein epsilon [K06630]
* MOB1B (120588175): MOB kinase activator 1B isoform X1 [K06685]
* MOB1A (120594628): MOB kinase activator 1A isoform X1 [K06685]
* LATS1 (120589373): serine/threonine-protein kinase LATS1 [K08791; EC 2.7.11.1]
* LATS2 (120602889): serine/threonine-protein kinase LATS2 isoform X1 [K08791; EC 2.7.11.1]
* 120614818: casein kinase I isoform X1 [K08960; EC 2.7.11.1]
* TSHZ1 (120583978): teashirt [K09236]
* TSHZ2 (120603830): teashirt [K09236]
* TSHZ3 (120617380): teashirt [K09236]
* TEAD3 (120597687): transcriptional enhancer factor TEF-5 isoform X1 [K09448]
* TEAD1 (120603218): transcriptional enhancer factor TEF-1 isoform X1 [K09448]
* TEAD4 (120607324): transcriptional enhancer factor TEF-3 isoform X1 [K09448]
* TEAD2 (120615577): transcriptional enhancer factor TEF-4 [K09448]
* RASSF4 (120589900): Ras association domain-containing protein 2/4 [K09851]
* RASSF2 (120603427): Ras association domain-containing protein 2/4 [K09851]
* TP63 (120592940): tumor protein p63 [K10149]
* DLG1 (120592931): disks large homolog 1 isoform X1 [K12076]
* SCRIB (120588792): protein scribble homolog isoform X1 [K16175]
* YWHAZ (120595639): 14-3-3 protein zeta/delta [K16197]
* YWHAB (120603713): 14-3-3 protein beta/alpha [K16197]
* YWHAQ (120622065): 14-3-3 protein theta [K16197]
* DCHS1 (120590227): protocadherin-16/23 [K16507]
* DCHS2 (120613271): protocadherin-16/23 [K16507]
* FAT4 (120616238): protocadherin Fat 4 [K16669]
* LIX1L (120585158): LIX1-like protein [K16673]
* FJX1 (120606002): four-jointed box protein 1 [K16674]
* ZDHHC18 (120596189): palmitoyltransferase ZDHHC14/18 [K16675; EC 2.3.1.225]
* ZDHHC14 (120611410): palmitoyltransferase ZDHHC14/18 [K16675; EC 2.3.1.225]
* 120592950: lipoma-prefererred partner [K16676]
* CRB2 (120601619): protein crumbs homolog 2 isoform X1 [K16681]
* CRB1 (120619316): LOW QUALITY PROTEIN: protein crumbs homolog 1 [K16681]
* LIMD1 (120582260): LIM domain-containing protein 1 isoform X1 [K16682]
* AJUBA (120593773): LIM domain-containing protein ajuba isoform X1 [K16682]
* 120622843: Wilms tumor protein 1-interacting protein isoform X1 [K16682]
* NF2 (120601977): merlin isoform X1 [K16684]
* WWC1 (120614595): protein KIBRA isoform X1 [K16685]
* SAV1 (120604447): protein salvador homolog 1 [K16686]
* YAP1 (120618087): transcriptional coactivator YAP1 isoform X1 [K16687]
* DLG5 (120609572): disks large homolog 5 isoform X1 [K24050]
